One subsystem of 1633135.0 (lanl/friendlyNets), a genome-scale metabolic model of Desulfosporosinus cupriresistens: 3 reactions and 1 gene.
The model file names no subsystems; reactions are grouped by the subsystem or pathway that their identifiers have in BiGG, VMH, KEGG or MetaCyc, so a group may be only a fragment of its pathway.

reaction | equation | compartment | EC | gene rule | PMID
L-Isoleucine:2-oxoglutarate aminotransferase | L-Isoleucine + 2-Oxoglutarate ⇌ 3MOP + L-Glutamate | cytosol | 2.6.1.42 | WP_068965296.1 | -
L-Valine:2-oxoglutarate aminotransferase | L-Valine + 2-Oxoglutarate ⇌ L-Glutamate + 3-Methyl-2-oxobutanoate | cytosol | 2.6.1.42, 2.6.1.6 | WP_068965296.1 | -
L-Leucine:2-oxoglutarate aminotransferase | 2-Oxoglutarate + L-Leucine ⇌ 4MOP + L-Glutamate | cytosol | 2.6.1.42, 2.6.1.6, 2.6.1.67 | WP_068965296.1 | -

Subsystem: Valine, leucine and isoleucine degradation